One subsystem of AGORA2 Salmonella enterica subsp enterica serovar Agona str 67 H 09, a genome-scale metabolic model of Salmonella enterica subsp enterica serovar Agona str 67 H 09, version 2.01: 12 reactions and 20 genes.

1. S-Alkyl-L-cysteine S-oxide alkyl-sulfenate-lyase
   S-Alkyl-L-cysteine S-oxide ⇌ 2-aminoacrylic acid + Alkyl sulfenate  (cytosol)
   Genes: SA67_RS11855 or WP_000130270.1

2. thiol-containing-reductant:hydroperoxide oxidoreductase
   2 Aryl thiol + Hydroperoxide ⇌ H2O + alcohol + Oxidized thiol-containing reductant (R-S-S-R)  (cytosol)
   Genes: WP_000152297.1 or WP_001068686.1

3. 2-mercaptoethanesulfonate,acetoacetate:NADP+ oxidoreductase
   Acetoacetate + Coenzyme M + NADP+ ⇌ CO2 + NADPH + 2-(2-Oxopropylthio)ethanesulfonate  (cytosol)
   Genes: WP_000537407.1

4. S-Methyl-3-phospho-1-thio-D-glycerate phosphohydrolase
   H2O + S-Methyl-3-phospho-1-thio-D-glycerate ⇌ H+ + S-Methyl-1-thio-D-glycerate + phosphate  (cytosol)
   Genes: SA67_RS28290 or WP_000359652.1

5. Sulfoacetaldehyde acetyltransferase, EC 2.3.3.15
   phosphate + Sulfoacetaldehyde → Acetyl phosphate + H+ + Sulfite  (cytosol)
   Genes: WP_000132749.1 or SA67_RS08770

6. sulfite reductase (NADPH2), EC 1.8.1.2
   5 H+ + 3 NADPH + Sulfite → 3 H2O + Hydrogen sulfide + 3 NADP+  (cytosol)
   Genes: 1265667.3.810_14.peg or 1265667.3.811_15.peg

7. Thiosulfate thiol sulfurtransferase
   2 Reduced glutathione + thiosulfate(2-) ⇌ Oxidized glutathione + Hydrogen sulfide + Sulfite  (cytosol)
   Genes: WP_000143862.1

8. Thiosulfate Sulfurtransferase, EC 2.8.1.1
   hydrogen cyanide + thiosulfate(2-) ⇌ H+ + Sulfite + thiocyanate  (cytosol)
   Genes: SA67_RS14760

9. Sulfate adenyltransferase, EC 2.7.7.4
   ATP + GTP + H2O + sulfate → 5-adenylyl sulfate(2-) + GDP + phosphate + Diphosphate  (cytosol)
   Genes: (WP_000372384.1 or SA67_RS10730) and SA67_RS10725

10. 3-Phosphoadenylylsulfate:triglucosyl-1-O-alkyl-2-O-acylglycerol 6-sulfotransferase
   alpha-D-Glucosyl-1,6-alpha-D-glucosyl-1,6-alpha-D-glucosyl-1,3-1-O- alkyl-2-O-acylglycerol + Phosphoadenosine phosphosulfate ⇌ 6-Sulfo-alpha-D-glucosyl-1,6-alpha-D-glucosyl-1,6-alpha-D-glucosyl- 1,3-1-O-alkyl-2-O-acylglycerol + H+ + adenosine 3,5-bismonophosphate(4-)  (cytosol)
   Genes: WP_000899638.1 or WP_000460265.1

11. AMP,sulfite:thioredoxin-disulfide oxidoreductase(adenosine-5-phosphosulfate-forming), EC 1.8.4.10
   H2O + Phosphoadenosine phosphosulfate + Reduced thioredoxin → AMP + 2 H+ + phosphate + Sulfite + Oxidized thioredoxin  (cytosol)
   Genes: SA67_RS10785 and unknown gene

12. Thioredoxin reductase (EC 1.8.1.9)
   H+ + NADPH + Oxidized thioredoxin ⇌ NADP+ + Reduced thioredoxin  (cytosol)
   Genes: SA67_RS27390

Subsystem: Sulfur metabolism